1262932.0 (lanl/friendlyNets): Glutathione metabolism
Organism: Prevotella sp. CAG:604
3 reactions and 3 genes.
The model file names no subsystems; reactions are grouped by the subsystem or pathway that their identifiers have in BiGG, VMH, KEGG or MetaCyc, so a group may be only a fragment of its pathway.

- H2O + Cys-Gly <-> Glycine + L-Cysteine in the cytosol. L-cysteinylglycine dipeptidase (EC 3.4.11.1, 3.4.11.2, 3.4.11.23), encoded by CDA57079.1 or CDA56714.1.
- L-Glutamate + Cys-Gly -> H2O + GSH in the cytosol. glutathione gamma-glutamylaminopeptidase (EC 2.3.2.2, 3.4.19.13), no gene assigned.
- 2 GSH + H2O2 -> Oxidized glutathione + 2 H2O in the cytosol. Glutathione:hydrogen-peroxide oxidoreductase (EC 1.11.1.9), encoded by CDA54502.1.